# Metabolic pathways - Haloarcula sp. CBA1115 (part 5 of 6)
KEGG pathway hab01100
Organism: Haloarcula sp. CBA1115 (Prokaryotes > Archaea > Methanobacteriota > Haloarcula)
Derived from the reference map by orthology, which does not show that the pathway is active here.

[Further reactions]
- GMP <=> Guanosine. GMP + H2O <=> Guanosine + Orthophosphate (R01227, EC 3.1.3.5). Catalysed by 5'-nucleotidase: SG26_12935; 5'/3'-nucleotidase: SG26_13440; 5'-nucleotidase / UDP-sugar diphosphatase: SG26_09345.
- alpha-D-Glucose 6-phosphate <=> D-Glucose 1-phosphate. D-Glucose 1-phosphate <=> alpha-D-Glucose 6-phosphate (R00959, EC 5.4.2.2). Catalysed by phosphomannomutase / phosphoglucomutase: SG26_07125.
- Pectin <=> Pectate. Pectin + n H2O <=> n Methanol + Pectate (R02362, EC 3.1.1.11). Catalysed by pectinesterase: SG26_14405.
- Dihydrolipoylprotein <=> Enzyme N6-(dihydrolipoyl)lysine. Dihydrolipoylprotein + Lipoyl-carrier protein E2 <=> Glycine cleavage system H + Enzyme N6-(dihydrolipoyl)lysine (R12432, EC 2.3.1.204). Catalysed by lipoyl-[GcvH]:protein N-lipoyltransferase: SG26_06035.
- L-Arogenate <=> L-Phenylalanine. L-Arogenate <=> L-Phenylalanine + H2O + CO2 (R00691, EC 4.2.1.51). Catalysed by prephenate dehydratase: SG26_08975.
- UDP-glucose <=> UDP-6-sulfoquinovose. UDP-glucose + Sulfite <=> UDP-6-sulfoquinovose + H2O (R05775, EC 3.13.1.1). Catalysed by UDP-sulfoquinovose synthase: SG26_10355.
- Nitrate <=> Nitrite. Nitrate + Hydroquinone <=> Nitrite + Quinone + H2O (R09497, EC 1.7.5.1). Catalysed by nitrate reductase / nitrite oxidoreductase, alpha subunit: SG26_00285, SG26_16890; nitrate reductase / nitrite oxidoreductase, beta subunit: SG26_16895.
- Starch <=> D-Glucose 1-phosphate. Starch + Orthophosphate <=> Amylose + D-Glucose 1-phosphate (R02111, EC 2.4.1.1). Catalysed by 4-alpha-glucanotransferase: SG26_04870.
- D-Glucose 1-phosphate <=> D-Glucose 6-phosphate (R08639, EC 5.4.2.2). Catalysed by phosphomannomutase / phosphoglucomutase: SG26_07125.
- Hexadecanoic acid <=> Palmitoyl-CoA. ATP + Hexadecanoic acid + CoA <=> AMP + Palmitoyl-CoA + Diphosphate (R01280, EC 6.2.1.3). Catalysed by long-chain-fatty-acid---CoA ligase: SG26_16310.
- Ubiquinone + NADH + H+ => Ubiquinol + NAD+. Ubiquinone + NADH + H+ + 4 H+ <=> Ubiquinol + NAD+ + 4 H+ (R11945, EC 7.1.1.2). Catalysed by NADH-quinone oxidoreductase subunit A: SG26_02620; NADH-quinone oxidoreductase subunit B: SG26_02625, SG26_18070; NADH-quinone oxidoreductase subunit F: SG26_18670; NADH-quinone oxidoreductase subunit H: SG26_02635; NADH-quinone oxidoreductase subunit I: SG26_02640; NADH-quinone oxidoreductase subunit J: SG26_02645, SG26_02650; NADH-quinone oxidoreductase subunit K: SG26_02655; NADH-quinone oxidoreductase subunit L: SG26_02660; NADH-quinone oxidoreductase subunit M: SG26_02665; NADH-quinone oxidoreductase subunit N: SG26_02670; NADH-quinone oxidoreductase subunit C/D: SG26_02630, SG26_05135.
- D-Ribose 5-phosphate <=> 5-Phospho-alpha-D-ribose 1-diphosphate. ATP + D-Ribose 5-phosphate <=> AMP + 5-Phospho-alpha-D-ribose 1-diphosphate (R01049, EC 2.7.6.1). Catalysed by ribose-phosphate pyrophosphokinase: SG26_07615.
- (Glc)3 (GlcNAc)2 (Man)9 (PP-Dol)1 + Protein asparagine <=> Dolichyl diphosphate + (Glc)3 (GlcNAc)2 (Man)9 (Asn)1. Protein asparagine + G00008 <=> Dolichyl diphosphate + G00009 (R05976, EC 2.4.99.18). Catalysed by dolichyl-diphosphooligosaccharide---protein glycosyltransferase: SG26_10340.
- D-Ribose 5-phosphate + D-Glyceraldehyde 3-phosphate + L-Glutamine <=> Pyridoxal phosphate. D-Ribose 5-phosphate + D-Glyceraldehyde 3-phosphate + L-Glutamine <=> Pyridoxal phosphate + L-Glutamate + 3 H2O + Orthophosphate (R10089, EC 4.3.3.6). Catalysed by pyridoxal 5'-phosphate synthase pdxS subunit: SG26_03895; pyridoxal 5'-phosphate synthase pdxT subunit: SG26_06535.
- 2-Oxoadipate <=> Glutaryl-CoA. 2-Oxoadipate + CoA + NAD+ <=> Glutaryl-CoA + CO2 + NADH + H+ (R01933, EC 1.2.1.-). Catalysed by dihydrolipoyl dehydrogenase: SG26_00795, SG26_08990.
- 3-Oxostearoyl-[acp] <=> (3R)-3-Hydroxyoctadecanoyl-[acyl-carrier protein]. 3-Oxostearoyl-[acp] + NADPH + H+ <=> (3R)-3-Hydroxyoctadecanoyl-[acyl-carrier protein] + NADP+ (R07763, EC 1.1.1.100). Catalysed by 3-oxoacyl-[acyl-carrier protein] reductase: SG26_08105, SG26_12235, SG26_15680, SG26_18745.
- Octanoic acid <=> [Lipoyl-carrier protein E2]-N6-octanoyl-L-lysine. ATP + Octanoic acid + Lipoyl-carrier protein E2 <=> [Lipoyl-carrier protein E2]-N6-octanoyl-L-lysine + AMP + Diphosphate (R12429, EC 6.3.1.20). Catalysed by lipoate---protein ligase: SG26_05120.
- Acetoacetyl-CoA <=> (S)-3-Hydroxybutanoyl-CoA. (S)-3-Hydroxybutanoyl-CoA + NADP+ <=> Acetoacetyl-CoA + NADPH + H+ (R01976, EC 1.1.1.157). Catalysed by 3-hydroxybutyryl-CoA dehydrogenase: SG26_00590, SG26_12855, SG26_15095.
- (R)-3-Hydroxybutanoyl-CoA <=> Poly-beta-hydroxybutyrate. n (R)-3-Hydroxybutanoyl-CoA <=> Poly-beta-hydroxybutyrate + n CoA (R04254, EC 2.3.1.304). Catalysed by poly[(R)-3-hydroxyalkanoate] polymerase subunit PhaC: SG26_08715; poly[(R)-3-hydroxyalkanoate] polymerase subunit PhaE: SG26_08710.
- 3-Oxopropanoate <=> beta-Alanine. beta-Alanine + 2-Oxoglutarate <=> 3-Oxopropanoate + L-Glutamate (R00908, EC 2.6.1.19). Catalysed by 4-aminobutyrate aminotransferase: SG26_14000.
- Propanoyl-CoA <=> 2-Methylacetoacetyl-CoA. Propanoyl-CoA + Acetyl-CoA <=> CoA + 2-Methylacetoacetyl-CoA (R00927, EC 2.3.1.16). Catalysed by acetyl-CoA acyltransferase: SG26_00585, SG26_08425.
- L-Glutamate <=> L-Glutamine. L-Glutamine + H2O <=> L-Glutamate + Ammonia (R00256, EC 3.5.1.2, 6.3.5.5). Catalysed by carbamoyl-phosphate synthase large subunit: SG26_10860; carbamoyl-phosphate synthase small subunit: SG26_10875; phosphoribosylformylglycinamidine synthase subunit PurQ / glutaminase: SG26_10450.
- 2-Oxoglutarate <=> L-Glutamate. L-Glutamate + NAD+ + H2O <=> 2-Oxoglutarate + Ammonia + NADH + H+ (R00243, EC 1.4.1.3). Catalysed by glutamate dehydrogenase (NAD(P)+): SG26_13990, SG26_15120, SG26_17905, SG26_17920.
- 2-Hydroxy-3-oxopropanoate <=> 2-Dehydro-3-deoxy-D-glucarate. 2-Hydroxy-3-oxopropanoate + Pyruvate <=> 2-Dehydro-3-deoxy-D-glucarate (R03277, EC 4.1.2.20). Catalysed by 2-dehydro-3-deoxyglucarate aldolase: SG26_05235.
- (4R)-4-Hydroxy-2-oxoglutarate <=> L-erythro-4-Hydroxyglutamate. L-erythro-4-Hydroxyglutamate + 2-Oxoglutarate <=> (4R)-4-Hydroxy-2-oxoglutarate + L-Glutamate (R05052, EC 2.6.1.1). Catalysed by aspartate aminotransferase: SG26_00755, SG26_02570, SG26_11435.
- L-Serine + Glyoxylate <=> Glycine + Hydroxypyruvate. L-Serine + Pyruvate <=> Hydroxypyruvate + L-Alanine (R00585, EC 2.6.1.51). Catalysed by alanine-glyoxylate transaminase / serine-glyoxylate transaminase / serine-pyruvate transaminase: SG26_05035.
- alpha-Aminopropiononitrile <=> Alanine. alpha-Aminopropiononitrile + 2 H2O <=> Alanine + Ammonia (R03542, EC 3.5.5.1). Catalysed by nitrilase: SG26_18800.
- gamma-Amino-gamma-cyanobutanoate <=> Glutamate. gamma-Amino-gamma-cyanobutanoate + 2 H2O <=> Glutamate + Ammonia (R01887, EC 3.5.5.1). Catalysed by nitrilase: SG26_18800.
- L-Aspartate <=> D-Aspartate (R00491, EC 5.1.1.13). Catalysed by aspartate racemase: SG26_04595.
- Acetate <=> Acetyl-CoA. ATP + Acetate + CoA <=> ADP + Acetyl-CoA + Orthophosphate (R00229, EC 6.2.1.13). Catalysed by acetate---CoA ligase (ADP-forming): SG26_15620.
- Acetate <=> Acetyl adenylate. ATP + Acetate <=> Diphosphate + Acetyl adenylate (R00316, EC 6.2.1.1). Catalysed by acetyl-CoA synthetase: SG26_00480, SG26_00720, SG26_02150, SG26_10285, SG26_10295, SG26_14540.
- Acetyl adenylate <=> Acetyl-CoA. Acetyl adenylate + CoA <=> AMP + Acetyl-CoA (R00236, EC 6.2.1.1). Catalysed by acetyl-CoA synthetase: SG26_00480, SG26_00720, SG26_02150, SG26_10285, SG26_10295, SG26_14540.
- Acetaldehyde <=> Acetate. Acetaldehyde + NAD+ + H2O <=> Acetate + NADH + H+ (R00710, EC 1.2.1.3). Catalysed by aldehyde dehydrogenase (NAD+): SG26_00555, SG26_04945, SG26_06890, SG26_12565.
- alpha-D-Ribose 1,2-cyclic phosphate 5-phosphate <=> D-Ribose 1,5-bisphosphate. alpha-D-Ribose 1,2-cyclic phosphate 5-phosphate + H2O <=> D-Ribose 1,5-bisphosphate (R10205, EC 3.1.4.55). Catalysed by phosphoribosyl 1,2-cyclic phosphate phosphodiesterase: SG26_08450.
- Acetyl phosphate <=> Acetate. Acetyl phosphate + H2O <=> Acetate + Orthophosphate (R00317, EC 3.6.1.7). Catalysed by acylphosphatase: SG26_16755.
- Pyruvate <=> L-Cysteine. L-Cysteine + H2O <=> Hydrogen sulfide + Pyruvate + Ammonia (R00782, EC 4.4.1.1). Catalysed by cystathionine gamma-lyase: SG26_06615.
- L-Cystine <=> Thiocysteine. L-Cystine + H2O <=> Pyruvate + Ammonia + Thiocysteine (R02408, EC 4.4.1.1). Catalysed by cystathionine gamma-lyase: SG26_06615.
- L-Cysteate <=> 3-Sulfopyruvate. L-Cysteate + 2-Oxoglutarate <=> 3-Sulfopyruvate + L-Glutamate (R02433, EC 2.6.1.1). Catalysed by aspartate aminotransferase: SG26_00755, SG26_02570, SG26_11435.
- Pyruvate <=> Mercaptopyruvate. Mercaptopyruvate + Thioredoxin <=> Hydrogen sulfide + Pyruvate + Thioredoxin disulfide (R03105, EC 2.8.1.2). Catalysed by thiosulfate/3-mercaptopyruvate sulfurtransferase: SG26_05575, SG26_05580.
- 3-Sulfinylpyruvate <=> 3-Sulfino-L-alanine. 3-Sulfino-L-alanine + 2-Oxoglutarate <=> 3-Sulfinylpyruvate + L-Glutamate (R02619, EC 2.6.1.1). Catalysed by aspartate aminotransferase: SG26_00755, SG26_02570, SG26_11435.
- Mercaptopyruvate <=> L-Cysteine. L-Cysteine + 2-Oxoglutarate <=> Mercaptopyruvate + Glutamate (R00896, EC 2.6.1.1). Catalysed by aspartate aminotransferase: SG26_00755, SG26_02570, SG26_11435.
- Phosphoenolpyruvate <=> Pyruvate. Nucleoside triphosphate + Pyruvate <=> NDP + Phosphoenolpyruvate (R02320, EC 2.7.1.40). Catalysed by pyruvate kinase: SG26_14070.
- Phosphoenolpyruvate <=> Enolpyruvoyl-2-diphospho-5'-guanosine. Phosphoenolpyruvate + GTP <=> Enolpyruvoyl-2-diphospho-5'-guanosine + Diphosphate (R12646, EC 2.7.7.105). Catalysed by 2-phospho-L-lactate/phosphoenolpyruvate guanylyltransferase: SG26_10490.
- Enolpyruvoyl-2-diphospho-5'-guanosine <=> Dehydro coenzyme F420-0. Enolpyruvoyl-2-diphospho-5'-guanosine + 7,8-Didemethyl-8-hydroxy-5-deazariboflavin <=> GMP + Dehydro coenzyme F420-0 (R12648, EC 2.7.8.28). Catalysed by LPPG:FO 2-phospho-L-lactate transferase: SG26_11910.
- Oxaloacetate <=> L-Aspartate. L-Aspartate + H2O + Oxygen <=> Oxaloacetate + Ammonia + Hydrogen peroxide (R00357, EC 1.4.3.16). Catalysed by L-aspartate oxidase: SG26_11050.
- L-Threonine O-3-phosphate <=> D-1-Aminopropan-2-ol O-phosphate. L-Threonine O-3-phosphate <=> D-1-Aminopropan-2-ol O-phosphate + CO2 (R06530, EC 4.1.1.81). Catalysed by threonine-phosphate decarboxylase: SG26_04750.
- 2-Oxoglutarate <=> Succinyl-CoA. 2-Oxoglutarate + CoA + NAD+ <=> Succinyl-CoA + CO2 + NADH + H+ (R08549, EC 1.2.1.105). Catalysed by dihydrolipoyl dehydrogenase: SG26_00795, SG26_08990.
- D-Glutamate <=> D-Glutamine. D-Glutamine + H2O <=> D-Glutamate + Ammonia (R01579, EC 3.5.1.2). Catalysed by phosphoribosylformylglycinamidine synthase subunit PurQ / glutaminase: SG26_10450.
- trans,trans-Farnesyl diphosphate <=> Squalene. 2 trans,trans-Farnesyl diphosphate + NADPH + H+ <=> Squalene + 2 Diphosphate + NADP+ (R06223, EC 2.5.1.21). Catalysed by farnesyl-diphosphate farnesyltransferase: SG26_02750.
- 5'-Methylthioadenosine <=> 5'-S-Methyl-5'-thioinosine. 5'-Methylthioadenosine + H2O <=> 5'-S-Methyl-5'-thioinosine + Ammonia (R09660, EC 3.5.4.31). Catalysed by 5-methylthioadenosine/S-adenosylhomocysteine deaminase: SG26_08520, SG26_18255, SG26_18375.
- 2-Hydroxy-6-oxoocta-2,4,7-trienoate <=> 3-Vinylcatechol. 3-Vinylcatechol + Oxygen <=> 2-Hydroxy-6-oxoocta-2,4,7-trienoate (R05404, EC 1.13.11.2). Catalysed by catechol 2,3-dioxygenase: SG26_16735.
- 2-Methylpropanoyl-CoA <=> 2-Methylprop-2-enoyl-CoA. 2-Methylpropanoyl-CoA + Acceptor <=> 2-Methylprop-2-enoyl-CoA + Reduced acceptor (R02661, EC 1.3.8.7). Catalysed by acyl-CoA dehydrogenase: SG26_00485, SG26_04975.
- (S)-Methylmalonate semialdehyde <=> Methylmalonate. (S)-Methylmalonate semialdehyde + NAD+ + H2O <=> Methylmalonate + NADH + H+ (R03869, EC 1.2.1.3). Catalysed by aldehyde dehydrogenase (NAD+): SG26_00555, SG26_04945, SG26_06890, SG26_12565.
- 2-Phenylacetamide <=> Phenylacetic acid. 2-Phenylacetamide + H2O <=> Phenylacetic acid + Ammonia (R02540, EC 3.5.1.4). Catalysed by amidase: SG26_00265.
- L-Phenylalanine <=> 2-Phenylacetamide. L-Phenylalanine + Oxygen <=> 2-Phenylacetamide + CO2 (R00698, EC 1.11.1.21). Catalysed by catalase-peroxidase: SG26_16770.
- Mandelonitrile <=> Prunasin. Prunasin + H2O <=> Mandelonitrile + D-Glucose (R02558, EC 3.2.1.21). Catalysed by beta-glucosidase: SG26_12450, SG26_16515.
- Prunasin <=> Amygdalin. Prunasin + D-Glucose <=> Amygdalin + H2O (R02985, EC 3.2.1.21). Catalysed by beta-glucosidase: SG26_12450, SG26_16515.
- Quercetin <=> Isoquercitrin. Isoquercitrin + H2O <=> Quercetin + beta-D-Glucose (R13065, EC 3.2.1.21). Catalysed by beta-glucosidase: SG26_12450, SG26_16515.
- 4-Coumaryl alcohol <=> p-Hydroxyphenyl lignin (R04007, EC 1.11.1.21). Catalysed by catalase-peroxidase: SG26_16770.
- Coniferyl alcohol <=> Guaiacyl lignin (R02596, EC 1.11.1.21). Catalysed by catalase-peroxidase: SG26_16770.
- Sinapyl alcohol <=> Syringyl lignin (R03919, EC 1.11.1.21). Catalysed by catalase-peroxidase: SG26_16770.
- Itaconate <=> Itaconyl-CoA. ATP + Itaconate + CoA <=> ADP + Orthophosphate + Itaconyl-CoA (R02404, EC 6.2.1.5). Catalysed by succinyl-CoA synthetase alpha subunit: SG26_13625; succinyl-CoA synthetase beta subunit: sucC.
- Glycerone phosphate <=> Methylglyoxal. Glycerone phosphate <=> Methylglyoxal + Orthophosphate (R01016, EC 4.2.3.3). Catalysed by methylglyoxal synthase: SG26_05730.
- 6-Deoxy-5-ketofructose 1-phosphate <=> 2-Amino-3,7-dideoxy-D-threo-hept-6-ulosonic acid. L-Aspartate 4-semialdehyde + 6-Deoxy-5-ketofructose 1-phosphate <=> 2-Amino-3,7-dideoxy-D-threo-hept-6-ulosonic acid + Hydroxypyruvaldehyde phosphate (R08568, EC 2.2.1.10). Catalysed by fructose-bisphosphate aldolase / 2-amino-3,7-dideoxy-D-threo-hept-6-ulosonate synthase: SG26_04510.
- 2-Amino-3,7-dideoxy-D-threo-hept-6-ulosonic acid <=> 3-Dehydroquinate. 2-Amino-3,7-dideoxy-D-threo-hept-6-ulosonic acid + H2O + NAD+ <=> 3-Dehydroquinate + Ammonia + NADH + H+ (R08569, EC 1.4.1.24). Catalysed by 3-dehydroquinate synthase II: SG26_04505.
- GDP <=> GTP. GTP + Pyruvate <=> GDP + Phosphoenolpyruvate (R00430, EC 2.7.1.40). Catalysed by pyruvate kinase: SG26_14070.
- GTP <=> 3',5'-Cyclic GMP. GTP <=> 3',5'-Cyclic GMP + Diphosphate (R00434, EC 4.6.1.1). Catalysed by adenylate cyclase, class 2: SG26_17030.
- 3',5'-Cyclic GMP <=> GMP. 3',5'-Cyclic GMP + H2O <=> GMP (R01234, EC 3.1.4.17). Catalysed by 3',5'-cyclic-nucleotide phosphodiesterase: SG26_05965.
- Xanthosine 5'-phosphate <=> Xanthosine. Xanthosine 5'-phosphate + H2O <=> Xanthosine + Orthophosphate (R02719, EC 3.1.3.5). Catalysed by 5'-nucleotidase: SG26_12935; 5'/3'-nucleotidase: SG26_13440; 5'-nucleotidase / UDP-sugar diphosphatase: SG26_09345.
- dGTP <=> dGMP. dGTP + H2O <=> dGMP + Diphosphate (R01855, EC 3.6.1.-). Catalysed by XTP/dITP diphosphohydrolase: SG26_06990.
- Deoxyguanosine <=> dGMP. dGMP + H2O <=> Deoxyguanosine + Orthophosphate (R01968, EC 3.1.3.5). Catalysed by 5'-nucleotidase: SG26_12935; 5'/3'-nucleotidase: SG26_13440; 5'-nucleotidase / UDP-sugar diphosphatase: SG26_09345.
- GTP <=> 2-Amino-5-formylamino-6-(5-phospho-D-ribosylamino)pyrimidin-4(3H)-one. GTP + 3 H2O <=> 2-Amino-5-formylamino-6-(5-phospho-D-ribosylamino)pyrimidin-4(3H)-one + 2 Orthophosphate (R07306, EC 3.5.4.29). Catalysed by GTP cyclohydrolase IIa: SG26_12185.
- GTP <=> 7,8-Dihydroneopterin 2',3'-cyclic phosphate. GTP + H2O <=> 7,8-Dihydroneopterin 2',3'-cyclic phosphate + Formate + Diphosphate (R10348, EC 3.5.4.39). Catalysed by GTP cyclohydrolase IV: SG26_10615.
- Dihydrofolate <=> Folate. Dihydrofolate + NAD+ <=> Folate + NADH + H+ (R02235, EC 1.5.1.3). Catalysed by dihydrofolate reductase: SG26_15480, SG26_17070.
- Folate <=> Tetrahydrofolate. Tetrahydrofolate + 2 NAD+ <=> Folate + 2 NADH + 2 H+ (R00937, EC 1.5.1.3). Catalysed by dihydrofolate reductase: SG26_15480, SG26_17070.
- Tetrahydrofolate <=> 10-Formyltetrahydrofolate. 10-Formyltetrahydrofolate + H2O <=> Formate + Tetrahydrofolate (R00944, EC 3.5.1.10). Catalysed by formyltetrahydrofolate deformylase: SG26_10465.
- Folinic acid <=> 5,10-Methenyltetrahydrofolate. ATP + Folinic acid + H+ <=> ADP + Orthophosphate + 5,10-Methenyltetrahydrofolate (R02301, EC 6.3.3.2). Catalysed by 5-formyltetrahydrofolate cyclo-ligase: SG26_10920.
- Tetrahydrofolate <=> 5,10-Methenyltetrahydrofolate. 5'-Phosphoribosylglycinamide + 5,10-Methenyltetrahydrofolate + H2O <=> 5'-Phosphoribosyl-N-formylglycinamide + Tetrahydrofolate (R04326, EC 2.1.2.2). Catalysed by phosphoribosylglycinamide/phosphoribosylaminoimidazolecarboxamide formyltransferase: SG26_12515.
- Folate <=> Tetrahydrofolate. Tetrahydrofolate + 2 NADP+ <=> Folate + 2 NADPH + 2 H+ (R00940, EC 1.5.1.3). Catalysed by dihydrofolate reductase: SG26_15480, SG26_17070.
- Dihydrofolate <=> Folate. Dihydrofolate + NADP+ <=> Folate + NADPH + H+ (R02236, EC 1.5.1.3). Catalysed by dihydrofolate reductase: SG26_15480, SG26_17070.
- L-Methionine <=> Methanethiol. O-Acetyl-L-homoserine + Methanethiol <=> L-Methionine + Acetate (R00651, EC 2.5.1.49). Catalysed by O-acetylhomoserine (thiol)-lyase: SG26_07920, SG26_09495.
- Methanethiol <=> Hydrogen sulfide. Methanethiol + Oxygen + H2O <=> Hydrogen sulfide + Formaldehyde + Hydrogen peroxide (R01851, EC 1.8.3.4). Catalysed by methanethiol oxidase: SG26_05780.
- Thiosulfate <=> Sulfite. Thiosulfate + Cyanide ion <=> Sulfite + Thiocyanate (R01931, EC 2.8.1.1). Catalysed by thiosulfate/3-mercaptopyruvate sulfurtransferase: SG26_05575, SG26_05580.
- Adenylyl sulfate <=> P1,P4-Bis(5'-adenosyl)tetraphosphate. Adenylyl sulfate + ATP <=> Sulfate + P1,P4-Bis(5'-adenosyl)tetraphosphate (R01618, EC 2.7.7.53). Catalysed by ATP adenylyltransferase: SG26_11120.
- AMP <=> Adenine. AMP + Diphosphate <=> Adenine + 5-Phospho-alpha-D-ribose 1-diphosphate (R00190, EC 2.4.2.7). Catalysed by adenine phosphoribosyltransferase: SG26_04615, SG26_11550.
- P1,P4-Bis(5'-adenosyl)tetraphosphate <=> ADP. ADP + ATP <=> Orthophosphate + P1,P4-Bis(5'-adenosyl)tetraphosphate (R00126, EC 2.7.7.53). Catalysed by ATP adenylyltransferase: SG26_11120.
- ATP <=> 3',5'-Cyclic AMP. ATP <=> 3',5'-Cyclic AMP + Diphosphate (R00089, EC 4.6.1.1). Catalysed by adenylate cyclase, class 2: SG26_17030.
- 3',5'-Cyclic AMP <=> AMP. 3',5'-Cyclic AMP + H2O <=> AMP (R00191, EC 3.1.4.17). Catalysed by 3',5'-cyclic-nucleotide phosphodiesterase: SG26_05965.
- dATP <=> dADP. dATP + Pyruvate <=> dADP + Phosphoenolpyruvate (R01138, EC 2.7.1.40). Catalysed by pyruvate kinase: SG26_14070.
- dADP <=> dAMP. ATP + dAMP <=> ADP + dADP (R01547, EC 2.7.4.3). Catalysed by adenylate kinase: SG26_10795; adenylate kinase: SG26_13360.
- dAMP <=> Deoxyadenosine. dAMP + H2O <=> Deoxyadenosine + Orthophosphate (R02088, EC 3.1.3.5). Catalysed by 5'-nucleotidase: SG26_12935; 5'/3'-nucleotidase: SG26_13440; 5'-nucleotidase / UDP-sugar diphosphatase: SG26_09345.
- Hydrogen sulfide <=> Sulfur. Hydrogen sulfide + NAD+ <=> Sulfur + NADH + H+ (R10419, EC 1.8.1.18). Catalysed by CoA-dependent NAD(P)H sulfur oxidoreductase: SG26_17795.
- Hydrogen sulfide <=> Sulfur. Hydrogen sulfide + NADP+ <=> Sulfur + NADPH + H+ (R10438, EC 1.8.1.18). Catalysed by CoA-dependent NAD(P)H sulfur oxidoreductase: SG26_17795.
- Dimethyl sulfide <=> Dimethyl sulfoxide. Dimethyl sulfide + Menaquinone + H2O <=> Dimethyl sulfoxide + Menaquinol (R09501, EC 1.8.5.3). Catalysed by dimethyl sulfoxide reductase iron-sulfur subunit: SG26_16940; dimethyl sulfoxide reductase membrane subunit: SG26_16935; anaerobic dimethyl sulfoxide reductase subunit A: SG26_16945.
- Cob(I)yrinate a,c diamide <=> Adenosyl cobyrinate a,c diamide. Cob(I)yrinate a,c diamide + ATP <=> Adenosyl cobyrinate a,c diamide + Triphosphate (R05220, EC 2.5.1.17). Catalysed by cob(I)alamin adenosyltransferase: SG26_02810; cob(I)alamin adenosyltransferase: SG26_04760.
- 1-(5'-Phosphoribosyl)-5-amino-4-imidazolecarboxamide <=> 5-Amino-4-imidazolecarboxyamide. 1-(5'-Phosphoribosyl)-5-amino-4-imidazolecarboxamide + Diphosphate <=> 5-Amino-4-imidazolecarboxyamide + 5-Phospho-alpha-D-ribose 1-diphosphate (R04378, EC 2.4.2.7). Catalysed by adenine phosphoribosyltransferase: SG26_04615, SG26_11550.
- 2-Oxobutanoate <=> Propanoyl-CoA. 2 Oxidized ferredoxin + 2-Oxobutanoate + CoA <=> 2 Reduced ferredoxin + Propanoyl-CoA + CO2 + 2 H+ (R01199, EC 1.2.7.1). Catalysed by pyruvate ferredoxin oxidoreductase alpha subunit: SG26_01845; pyruvate ferredoxin oxidoreductase beta subunit: SG26_01850.
- D-Fructose <=> D-Fructose 1-phosphate. ATP + D-Fructose <=> ADP + D-Fructose 1-phosphate (R00866, EC 2.7.1.3). Catalysed by ketohexokinase: SG26_13200.
- D-Fructose 1-phosphate <=> Glycerone phosphate. D-Fructose 1-phosphate <=> Glycerone phosphate + D-Glyceraldehyde (R02568, EC 4.1.2.13). Catalysed by fructose-bisphosphate aldolase, class I: SG26_13205; fructose-bisphosphate aldolase / 2-amino-3,7-dideoxy-D-threo-hept-6-ulosonate synthase: SG26_04510.
- D-Fructose 1-phosphate <=> D-Fructose 1,6-bisphosphate. ATP + D-Fructose 1-phosphate <=> ADP + D-Fructose 1,6-bisphosphate (R13203, EC 2.7.1.56). Catalysed by 1-phosphofructokinase: SG26_13195.
- D-Fructose <=> D-Fructose 1-phosphate. Protein N(pi)-phospho-L-histidine + D-Fructose <=> Protein histidine + D-Fructose 1-phosphate (R03232, EC 2.7.1.202). Catalysed by fructose PTS system EIIA component: SG26_17195; fructose PTS system EIIB component: SG26_17210; fructose PTS system EIIBC or EIIC component: SG26_17190.
- beta-D-Glucose <=> beta-D-Glucose 6-phosphate. ATP + beta-D-Glucose <=> ADP + beta-D-Glucose 6-phosphate (R01600, EC 2.7.1.2). Catalysed by glucokinase: SG26_14075.
- alpha-D-Glucose <=> Dextrin. Dextrin + H2O <=> D-Glucose + Dextrin (R01791, EC 3.2.1.10, 3.2.1.3). Catalysed by oligo-1,6-glucosidase: SG26_12670; glucan 1,4-alpha-glucosidase: SG26_07165.
- CMP <=> Cytidine. CMP + H2O <=> Cytidine + Orthophosphate (R00511, EC 3.1.3.5). Catalysed by 5'-nucleotidase: SG26_12935; 5'/3'-nucleotidase: SG26_13440; 5'-nucleotidase / UDP-sugar diphosphatase: SG26_09345.
- Cytidine <=> Uridine. Cytidine + H2O <=> Uridine + Ammonia (R01878, EC 3.5.4.5). Catalysed by cytidine deaminase: SG26_13730.
- CDP <=> CMP. ATP + CMP <=> ADP + CDP (R00512, EC 2.7.4.25). Catalysed by CMP/dCMP kinase: SG26_10785.
- dCTP <=> dUTP. dCTP + H2O <=> dUTP + Ammonia (R02325, EC 3.5.4.13). Catalysed by dCTP deaminase: SG26_04070.
- dUDP <=> dUMP. ATP + dUMP <=> ADP + dUDP (R02098, EC 2.7.4.9). Catalysed by dTMP kinase: SG26_10510.
- L-Serine <=> 5,10-Methylenetetrahydromethanopterin. L-Serine + 5,6,7,8-Tetrahydromethanopterin <=> 5,10-Methylenetetrahydromethanopterin + Glycine + H2O (R09099, EC 2.1.2.1). Catalysed by glycine hydroxymethyltransferase: SG26_16080.
- Chitobiose <=> N-Acetyl-D-glucosamine. Chitobiose + H2O <=> 2 N-Acetyl-D-glucosamine (R00022, EC 3.2.1.52). Catalysed by beta-N-acetylhexosaminidase: SG26_00660.
- Protoporphyrin <=> Magnesium protoporphyrin. ATP + Protoporphyrin + Magnesium cation + H2O <=> ADP + Orthophosphate + Magnesium protoporphyrin + 2 H+ (R03877, EC 6.6.1.1). Catalysed by magnesium chelatase subunit D: SG26_09280.
- Heme <=> Heme O. Heme + H2O + trans,trans-Farnesyl diphosphate <=> Heme O + Diphosphate (R07411, EC 2.5.1.141). Catalysed by heme o synthase: SG26_11880.
- Heme O <=> Heme A. Heme O + H2O + 2 Acceptor <=> Heme A + 2 Reduced acceptor (R07412, EC 1.17.99.9). Catalysed by heme a synthase: SG26_03975.
- L-Proline <=> D-Proline (R01255, EC 5.1.1.4). Catalysed by proline racemase: SG26_06875.
- alpha-D-Ribose 1-phosphate <=> D-Ribose 5-phosphate (R01057, EC 5.4.2.2, 5.4.2.7). Catalysed by phosphomannomutase / phosphoglucomutase: SG26_07125; phosphopentomutase: SG26_13735.
- UMP <=> Uridine. UMP + H2O <=> Uridine + Orthophosphate (R00963, EC 3.1.3.5). Catalysed by 5'-nucleotidase: SG26_12935; 5'/3'-nucleotidase: SG26_13440; 5'-nucleotidase / UDP-sugar diphosphatase: SG26_09345.
- UMP <=> Uracil. UMP + Diphosphate <=> Uracil + 5-Phospho-alpha-D-ribose 1-diphosphate (R00966, EC 2.4.2.9). Catalysed by uracil phosphoribosyltransferase: SG26_07375.
- Riboflavin <=> FMN. CTP + Riboflavin <=> CDP + FMN (R08574, EC 2.7.1.161). Catalysed by riboflavin kinase, archaea type: SG26_09545.
- Thiamin diphosphate <=> Thiamin triphosphate. Thiamin diphosphate + ADP <=> Thiamin triphosphate + AMP (R11319, EC 2.7.4.3). Catalysed by adenylate kinase: SG26_10795.
- Inositol 1-phosphate <=> myo-Inositol. Inositol 1-phosphate + H2O <=> myo-Inositol + Orthophosphate (R01185, EC 3.1.3.25). Catalysed by myo-inositol-1(or 4)-monophosphatase: SG26_16105.
- Links Ubiquinol and Ubiquinone. 2 Ubiquinol + Oxygen + 4 H+ <=> 2 Ubiquinone + 2 H2O + 4 H+ (R11325, EC 7.1.1.7). Catalysed by cytochrome bd ubiquinol oxidase subunit I: SG26_00185; cytochrome bd ubiquinol oxidase subunit II: SG26_00180.
- Sucrose <=> D-Glucose + D-Fructose. Sucrose + H2O <=> D-Fructose + D-Glucose (R00801, EC 3.2.1.10, 3.2.1.26). Catalysed by oligo-1,6-glucosidase: SG26_12670; beta-fructofuranosidase: SG26_02765.
- D-Glucose <=> Sucrose. D-Glucose + Levan <=> Sucrose + Levan (R05140, EC 2.4.1.10). Catalysed by levansucrase: SG26_02760.
- UDP-glucose <=> alpha,alpha'-Trehalose 6-phosphate. UDP-glucose + alpha-D-Glucose 6-phosphate <=> UDP + alpha,alpha'-Trehalose 6-phosphate (R02737, EC 2.4.1.15). Catalysed by trehalose 6-phosphate synthase: SG26_12730.
- Cellobiose <=> D-Glucose. Cellobiose + H2O <=> 2 D-Glucose (R00306, EC 3.2.1.21). Catalysed by beta-glucosidase: SG26_12450, SG26_16515.
- Cellodextrin <=> Cellobiose. Cellodextrin + (n-2) H2O <=> (n-2) D-Glucose + Cellobiose (R02887, EC 3.2.1.21). Catalysed by beta-glucosidase: SG26_12450, SG26_16515.
- beta-D-Glucoside <=> D-Glucose. beta-D-Glucoside + H2O <=> D-Glucose + ROH (R03527, EC 3.2.1.21). Catalysed by beta-glucosidase: SG26_12450, SG26_16515.
- D-Glucuronolactone <=> D-Glucarate. D-Glucuronolactone + NAD+ + 2 H2O <=> D-Glucarate + NADH + H+ (R02957, EC 1.2.1.3). Catalysed by aldehyde dehydrogenase (NAD+): SG26_00555, SG26_04945, SG26_06890, SG26_12565.
- 5-Dehydro-4-deoxy-D-glucarate <=> 2-Hydroxy-3-oxopropanoate. 5-Dehydro-4-deoxy-D-glucarate <=> Pyruvate + 2-Hydroxy-3-oxopropanoate (R02754, EC 4.1.2.20). Catalysed by 2-dehydro-3-deoxyglucarate aldolase: SG26_05235.
- L-Xylulose <=> L-Xylulose 1-phosphate. ATP + L-Xylulose <=> ADP + L-Xylulose 1-phosphate (R01902, EC 2.7.1.5). Catalysed by rhamnulokinase: SG26_17375.
- Adenosyl cobyrinate hexaamide <=> Adenosyl cobinamide. Adenosyl cobyrinate hexaamide + (R)-1-Aminopropan-2-ol <=> Adenosyl cobinamide + H2O (R05226, EC 3.5.1.90). Catalysed by adenosylcobinamide hydrolase: SG26_04755.
- Indole-3-acetaldehyde <=> Indole-3-acetate. Indole-3-acetaldehyde + NAD+ + H2O <=> Indole-3-acetate + NADH + H+ (R02678, EC 1.2.1.3). Catalysed by aldehyde dehydrogenase (NAD+): SG26_00555, SG26_04945, SG26_06890, SG26_12565.
- (Indol-3-yl)acetamide <=> Indole-3-acetate. (Indol-3-yl)acetamide + H2O <=> Indole-3-acetate + Ammonia (R03096, EC 3.5.1.4). Catalysed by amidase: SG26_00265.
- 3-Indoleacetonitrile <=> Indole-3-acetate. 3-Indoleacetonitrile + 2 H2O <=> Indole-3-acetate + Ammonia (R03093, EC 3.5.5.1). Catalysed by nitrilase: SG26_18800.
- Phenylacetyl-CoA <=> Phenylacetic acid. Phenylacetyl-CoA + H2O <=> Phenylacetic acid + CoA (R09840, EC 3.1.2.-). Catalysed by acyl-CoA thioesterase: SG26_00565.
- 3-Hydroxyanthranilate <=> Cinnavalininate. 2 3-Hydroxyanthranilate + 4 Oxygen <=> Cinnavalininate + 2 Superoxide + 2 Hydrogen peroxide + 2 H+ (R02670, EC 1.11.1.21). Catalysed by catalase-peroxidase: SG26_16770.
- Nicotinate D-ribonucleotide <=> Nicotinate. Nicotinate D-ribonucleotide + Diphosphate + ADP + Orthophosphate <=> Nicotinate + 5-Phospho-alpha-D-ribose 1-diphosphate + ATP + H2O + H+ (R01724, EC 6.3.4.21). Catalysed by nicotinate phosphoribosyltransferase: SG26_06060.
